Pyruvate metabolism in Monodelphis domestica
Subsystem of Path2Models BMID000000140292, a genome-scale metabolic model of Monodelphis domestica. It holds 36 reactions and 61 genes.
The model assigns no subsystems; reactions are grouped by the KEGG pathway of their KEGG reaction, so a group may be only a fragment of its pathway. Arrows are two-way because the pipeline did not curate directions.

1. Succinate:ubiquinone oxidoreductase (MNXR35686_i), EC 1.3.5.1
   succinate(2-) + Ubiquinone <=> Ubiquinol + fumarate(2-)  (intracellular)
   Genes: SDHD or SDHC or SDHB or SDHA

2. (S)-malate hydro-lyase (fumarate-forming) (MNXR2338_i), EC 4.2.1.2
   H2O + fumarate(2-) <=> (S)-malate  (intracellular)
   Genes: FH

3. (S)-malate:NAD+ oxidoreductase (MNXR3464_i), EC 1.1.1.299, 1.1.1.37, 1.1.1.38
   H(+) + NADH(2-) + oxaloacetate <=> NAD(+) + (S)-malate  (intracellular)
   Genes: MDH2 or MDH1

4. (S)-malate:NAD+ oxidoreductase (decarboxylating) (MNXR3470_i), EC 1.1.1.38, 1.1.1.39, 1.1.1.40, 4.1.1.3
   NAD(+) + (S)-malate <=> NADH(2-) + CO(2) + pyruvate  (intracellular)
   Genes: ME2 or ME1 or ME3 or LOC100029738

5. pyruvate:thiamin diphosphate acetaldehydetransferase (decarboxylating) (MNXR59103_i), EC 1.2.4.1, 2.2.1.6, 4.1.1.1
   H(+) + H(+) + pyruvate + Thiamine diphosphate <=> CO(2) + 2-Hydroxyethyl-ThPP  (intracellular)
   Genes: PDHA1 or PDHB

6. R03270 (MNXR59470_i), EC 1.2.4.1
   H(+) + [Dihydrolipoyllysine-residue acetyltransferase] S-acetyldihydrolipoyllysine + Thiamine diphosphate <=> 2-Hydroxyethyl-ThPP + Enzyme N6-(lipoyl)lysine  (intracellular)
   Genes: PDHA1 or PDHB

7. enzyme N6-(dihydrolipoyl)lysine:NAD+ oxidoreductase (MNXR60456_i), EC 1.8.1.4
   H(+) + NADH(2-) + Enzyme N6-(lipoyl)lysine <=> dihydrolipoylprotein + NAD(+)  (intracellular)
   Genes: DLD or OGDHL or DLST or OGDH

8. acetyl-CoA:enzyme N6-(dihydrolipoyl)lysine S-acetyltransferase (MNXR15075_i), EC 2.3.1.12
   dihydrolipoylprotein + acetyl-CoA(4-) <=> CoA + [Dihydrolipoyllysine-residue acetyltransferase] S-acetyldihydrolipoyllysine  (intracellular)
   Genes: DLAT

9. Acetaldehyde:NAD+ oxidoreductase (MNXR657_i), EC 1.17.1.4, 1.2.1.18, 1.2.1.19, 1.2.1.21, 1.2.1.22, 1.2.1.24, 1.2.1.28, 1.2.1.3, 1.2.1.31, 1.2.1.32, 1.2.1.36, 1.2.1.39, 1.2.1.41, 1.2.1.46, 1.2.1.47, 1.2.1.48, 1.2.1.5, 1.2.1.69, 1.2.1.8, 1.5.1.12
   H2O + acetaldehyde + NAD(+) <=> 2 H(+) + NADH(2-) + acetate  (intracellular)
   Genes: ALDH7A1 or ALDH3A2 or ALDH9A1 or ALDH2 or ALDH1B1 or ALDH3B1 or LOC100020100 or LOC100020131 or ALDH1A3

10. Acetaldehyde:NADP+ oxidoreductase (MNXR658_i), EC 1.2.1.3, 1.2.1.4, 1.2.1.5
   H2O + NADP(+) + acetaldehyde <=> 2 H(+) + acetate + NADPH  (intracellular)
   Genes: ALDH3B1 or LOC100020100 or LOC100020131 or ALDH1A3 or ALDH7A1 or ALDH3A2 or ALDH9A1 or ALDH2 or ALDH1B1

11. Acetyl-CoA hydrolase (MNXR429_i), EC 3.1.2.1
   H2O + acetyl-CoA(4-) <=> H(+) + CoA + acetate  (intracellular)
   Genes: ACOT12

12. ATP:acetate adenylyltransferase (MNXR56306_i), EC 6.2.1.1
   H(+) + acetate + ATP <=> diphosphate(3-) + acetyl AMP  (intracellular)
   Genes: ACSS2 or ACSS1

13. acetyl adenylate:CoA acetyltransferase (MNXR56276_i), EC 6.2.1.1
   H(+) + AMP + acetyl-CoA(4-) <=> CoA + acetyl AMP  (intracellular)
   Genes: ACSS2 or ACSS1

14. Acetyl phosphate phosphohydrolase (MNXR461_i), EC 3.6.1.7
   H2O + acetyl phosphate(2-) <=> H(+) + acetate + phosphate  (intracellular)
   Genes: ACYP1 or LOC100019935 or ACYP2

15. Acetate:CoA ligase (ADP-forming) (MNXR9724_i), EC 6.2.1.13
   CoA + acetate + ATP <=> acetyl-CoA(4-) + ADP + phosphate  (intracellular)
   Genes: ACSS2 or ACSS1

16. Acetyl-CoA:acetyl-CoA C-acetyltransferase (MNXR341_i), EC 2.3.1.16, 2.3.1.9
   CoA + acetoacetyl-CoA(4-) <=> 2 acetyl-CoA(4-)  (intracellular)
   Genes: ACAT1 or ACAT2

17. Acetyl-CoA:carbon-dioxide ligase (ADP-forming) (MNXR358_i), EC 6.4.1.2
   H(+) + malonyl-CoA(5-) + ADP + phosphate <=> acetyl-CoA(4-) + ATP + bicarbonate  (intracellular)
   Genes: ACACA

18. Pyruvate:carbon-dioxide ligase (ADP-forming) (MNXR4112_i), EC 6.4.1.1
   pyruvate + ATP + bicarbonate <=> H(+) + oxaloacetate + ADP + phosphate  (intracellular)
   Genes: PC

19. GTP:oxaloacetate carboxy-lyase (adding GTP;phosphoenolpyruvate-forming) (MNXR55831_i), EC 4.1.1.32
   H(+) + oxaloacetate + GTP <=> CO(2) + GDP(2-) + phosphoenolpyruvate  (intracellular)
   Genes: PCK1 or PCK2

20. ITP:oxaloacetate carboxy-lyase (adding ITP; phosphoenolpyruvate-forming) (MNXR57656_i), EC 4.1.1.32, 4.1.1.49
   H(+) + CO(2) + phosphoenolpyruvate + IDP <=> ITP(3-) + oxaloacetate  (intracellular)
   Genes: PCK1 or PCK2

21. (S)-Lactate:oxaloacetate oxidoreductase (MNXR6946_i), EC 1.1.99.7
   pyruvate + (S)-malate <=> (S)-lactate + oxaloacetate  (intracellular)
   Genes: LOC100012604 or LOC100016009 or LOC100023295 or LOC100028279 or LOC100028290 or LDHA or LDHB

22. (S)-Lactate:NAD+ oxidoreductase (MNXR3215_i), EC 1.1.1.27
   H(+) + NADH(2-) + pyruvate <=> (S)-lactate + NAD(+)  (intracellular)
   Genes: LOC100012604 or LOC100016009 or LOC100023295 or LOC100028279 or LOC100028290 or LDHA or LDHB

23. (S)-Lactate:ferricytochrome-c 2-oxidoreductase (MNXR3190_i), EC 1.1.2.3
   2 H(+) + pyruvate + 2 ferrocytochrome c <=> (S)-lactate + 2 ferricytochrome c  (intracellular)
   Genes: LOC100012604 or LOC100016009 or LOC100023295 or LOC100028279 or LOC100028290 or LDHA or LDHB

24. (R)-Lactate:ferricytochrome-c 2-oxidoreductase (MNXR1397_i), EC 1.1.2.4
   2 H(+) + pyruvate + 2 ferrocytochrome c <=> 2 ferricytochrome c + (R)-lactate  (intracellular)
   Genes: LDHD

25. (R)-S-Lactoylglutathione hydrolase (MNXR2772_i), EC 3.1.2.6
   H(+) + (R)-lactate + glutathione <=> (R)-S-lactoylglutathionate(1-) + H2O  (intracellular)
   Genes: HAGH or HAGHL

26. (R)-S-Lactoylglutathione methylglyoxal-lyase (isomerizing) (MNXR3231_i), EC 4.4.1.5
   methylglyoxal + glutathione <=> (R)-S-lactoylglutathionate(1-)  (intracellular)
   Genes: GLO1

27. (R)-Lactaldehyde:NAD+ oxidoreductase (MNXR646_i), EC 1.1.1.21, 1.1.1.78, 1.1.1.79
   H(+) + NADH(2-) + methylglyoxal <=> NAD(+) + (R)-lactaldehyde  (intracellular)
   Genes: GRHPR

28. ATP:oxaloacetate carboxy-lyase (transphosphorylating;phosphoenolpyruvate-forming) (MNXR4383_i), EC 4.1.1.49
   CO(2) + ADP + phosphoenolpyruvate <=> ATP + oxaloacetate  (intracellular)
   Genes: PCK1 or PCK2

29. phosphate:oxaloacetate carboxy-lyase (adding phosphate;phosphoenolpyruvate-forming) (MNXR4381_i), EC 4.1.1.31
   H(+) + oxaloacetate + phosphate <=> CO(2) + H2O + phosphoenolpyruvate  (intracellular)
   Genes: PCK1 or PCK2

30. (S)-Malate:NADP+ oxidoreductase(oxaloacetate-decarboxylating) (MNXR3471_i), EC 1.1.1.38, 1.1.1.39, 1.1.1.40, 4.1.1.3
   CO(2) + pyruvate + NADPH <=> NADP(+) + (S)-malate  (intracellular)
   Genes: ME1 or ME3 or LOC100029738

31. pyruvate:ferredoxin 2-oxidoreductase (CoA-acetylating) (MNXR56605_i), EC 1.2.7.-, 1.2.7.1
   H(+) + CO(2) + reduced ferredoxin + acetyl-CoA(4-) <=> CoA + oxidized ferredoxin + pyruvate  (intracellular)
   Genes: DLD or PDHA1 or PDHB or PDHX or DLAT

32. ATP:pyruvate 2-O-phosphotransferase (MNXR4545_i), EC 2.7.1.40
   pyruvate + ATP <=> H(+) + ADP + phosphoenolpyruvate  (intracellular)
   Genes: PKM or PKLR or LOC100032189 or NME6 or NME3 or NME2 or NME1 or NME7 or NME5

33. NTP:pyruvate O2-phosphotransferase (MNXR15015_i), EC 2.7.1.40
   pyruvate + ribonucleoside triphosphate <=> ribonucleoside diphosphate + phosphoenolpyruvate  (intracellular)
   Genes: PKM or PKLR or LOC100032189

34. ATP:pyruvate,water phosphotransferase (MNXR4414_i), EC 2.7.9.2
   H2O + pyruvate + ATP <=> 2 H(+) + AMP + phosphoenolpyruvate + phosphate  (intracellular)
   Genes: PKM or PKLR or LOC100032189

35. Acetyl-CoA:formate C-acetyltransferase (MNXR4175_i), EC 1.97.1.4, 2.3.1.54
   CoA + pyruvate <=> acetyl-CoA(4-) + formate  (intracellular)
   Genes: DLD or PDHA1 or PDHB or PDHX or DLAT

36. oxaloacetate carboxy-lyase (pyruvate-forming) (MNXR3932_i), EC 1.1.1.38, 1.1.1.40, 4.1.1.-, 4.1.1.3
   H(+) + oxaloacetate <=> CO(2) + pyruvate  (intracellular)
   Genes: PC